698954.3 (emmamglass/bacterialvaginosis_interactions), a genome-scale metabolic model of Gardnerella vaginalis 6420B: subsystems with one or two reactions
The model file names no subsystems; reactions are grouped by the subsystem or pathway that their identifiers have in BiGG, VMH, KEGG or MetaCyc, so a group may be only a fragment of its pathway.
Identifiers like gvg:HMPREF0421_20063 are KEGG genes, often of other species, which seem to stand in for this genome's matching genes.

Aminoacyl-tRNA biosynthesis
1. Glu-Trna(Gln):L-Glutamine Amido-Ligase(Adp-Forming), EC 6.3.5.7
   H2O + L-Glutamine + Glu-tRNA(Gln) + ATP ⇌ Phosphate + L-Glutamate + Gln-tRNA(Gln) + ADP + H+  (cytosol)
   Genes: gvg:HMPREF0421_20063 or gva:HMPREF0424_0105 or gvg:HMPREF0421_20065 or nac:AQV86_03005
2. Asp-tRNA(Asn):L-glutamine amido-ligase (ADP-forming), EC 6.3.5.6
   Asn-tRNA(Asn) + ADP + Phosphate + L-Glutamate + 2 H+ ⇌ Asp-tRNA(Asn) + H2O + ATP + L-Glutamine  (cytosol)
   Genes: gvg:HMPREF0421_20063 or gva:HMPREF0424_0105 or gvg:HMPREF0421_20065 or nac:AQV86_03005

Glyoxylate and dicarboxylate metabolism
1. Formyltetrahydrofolate Hydrolase, EC 3.5.1.10
   10-Formyltetrahydrofolate + H2O ⇌ Formate + Tetrahydrofolate + H+  (cytosol)
   Genes: sali:L593_08190
2. Phosphoglycolate Phosphatase, Glyoxysomal, EC 3.1.3.18
   2-Phosphoglycolate + H2O → Glycolate + Phosphate  (cytosol)
   Genes: gva:HMPREF0424_0795 or cter:A606_04300

Chloroalkane and chloroalkene degradation
1. Reduced Ferredoxin:Acetylene Oxidoreductase (Atp-Hydrolysing), EC 1.18.6.1
   Ethyne + H2O + ATP + H+ + Reducedferredoxin ⇌ Ethylene + ADP + Phosphate + Oxidizedferredoxin  (cytosol)
   Genes: mdv:C5Q96_04625 or con:TQ29_04800
2. cis-3-Chloro-2-propene-1-ol:NAD+ oxidoreductase, EC 1.1.1.1
   cis-3-Chloro-2-propene-1-ol + NAD ⇌ cis-3-Chloroallyl aldehyde + NADH + H+  (cytosol)
   Genes: gva:HMPREF0424_0254

Styrene degradation
1. Acrylamidase, EC 3.5.1.4
   Acrylamide + H2O → Acrylate + NH3  (cytosol)
   Genes: lagg:B0E33_10030 or vei:Veis_0353

Tryptophan metabolism
1. Indole Acetamide Hydrolase, EC 3.5.1.4
   Indole-3-acetamide + H2O → Indoleacetate + NH3  (cytosol)
   Genes: lagg:B0E33_10030 or vei:Veis_0353
2. Acetyl-CoA:aralkylamine N-acetyltransferase, EC 2.3.1.87
   Serotonin + Acetyl-CoA → N-Acetylserotonin + CoA + H+  (cytosol)
   Genes: sff:FOB90_08355

Pentose and glucuronate interconversions
1. GALU, EC 2.7.7.9
   UTP + Glucose-1-phosphate ⇌ UDP-glucose + PPi  (cytosol)
   Genes: gva:HMPREF0424_0790

cyanate degradation
1. Carbonic acid hydro-lyase, EC 4.2.1.1
   H+ + H2CO3 ⇌ H2O + CO2  (cytosol)
   Genes: gva:HMPREF0424_0017

D-Alanine metabolism
1. ALAR, EC 5.1.1.1
   L-Alanine ⇌ D-Alanine  (cytosol)
   Genes: rrs:RoseRS_2559 or coa:DR71_1499 or gva:HMPREF0424_1052
2. ALAALAr, EC 6.3.2.4
   ATP + 2 D-Alanine → ADP + Phosphate + H+ + Ala-Ala  (cytosol)
   Genes: gva:HMPREF0424_1233

N-Glycan biosynthesis
1. GDPmannose:dolichyl-phosphate O-beta-D-mannosyltransferase, EC 2.4.1.83
   GDP-mannose + Dolichyl phosphate + H+ ⇌ Dolichyl phosphate D-mannose + GDP  (cytosol)
   Genes: nsr:NS506_07821 or mag:amb1082

Butirosin and neomycin biosynthesis
1. FMN reductase, EC 1.5.1.-, 1.5.1.29, 1.5.1.38
   FMN + NADPH + H+ ⇌ FMNH2 + NADP  (cytosol)
   Genes: gvg:HMPREF0421_20229

Steroid hormone biosynthesis
1. Estrone 3-sulfate sulfohydrolase, EC 3.1.6.1, 3.1.6.2
   Estrone 3-sulfate + H2O → Estrone + Sulfate + H+  (cytosol)
   Genes: vir:X953_15095

Ubiquinone and other terpenoid-quinone biosynthesis
1. rxn04673, EC 2.5.1.-
   1-4-Dihydroxy-2-naphthoate + Phytyl diphosphate → Demethylphylloquinone + CO2 + PPi + 2 H+  (cytosol)
   Genes: gva:HMPREF0424_0615
2. Tyrosine Transaminase, EC 2.6.1.1, 2.6.1.5, 2.6.1.57
   L-Tyrosine + 2-Oxoglutarate ⇌ L-Glutamate + p-hydroxyphenylpyruvate  (cytosol)
   Genes: gva:HMPREF0424_0235 or gva:HMPREF0424_1220

molybdenum cofactor biosynthesis
1. ATP:molybdopterin adenylyltransferase, EC 2.7.7.75
   Molybdopterin + ATP ⇌ 5'-O-{[({[(5aR,8R,9aR)-2-amino-4-oxo-6-sulfanyl-7-sulfido-3,5,5a,8,9a,10-hexahydro-4H-pyrano[3,2-g]pteridin-8-yl]methoxy}phosphinato)oxy]phosphinato}adenosine + PPi  (cytosol)
   Genes: bbay:A4V04_07180
2. Adenylyl-Molybdopterin:Molybdate Molybdate Transferase (Amp-Forming), EC 2.10.1.1
   Molybdate + H+ + 5'-O-{[({[(5aR,8R,9aR)-2-amino-4-oxo-6-sulfanyl-7-sulfido-3,5,5a,8,9a,10-hexahydro-4H-pyrano[3,2-g]pteridin-8-yl]methoxy}phosphinato)oxy]phosphinato}adenosine ⇌ Mo-molybdopterin + H2O + AMP  (cytosol)
   Genes: iva:Isova_2221 or aai:AARI_04680

Chlorocyclohexane and chlorobenzene degradation
1. Chloroacetic acid halidohydrolase, EC 3.8.1.2, 3.8.1.3
   Chloroacetic acid + H2O ⇌ Cl- + H+ + Glycolate  (cytosol)
   Genes: gva:HMPREF0424_0848

Sulfur metabolism
1. alkanesulfonate, reduced-FMN:oxygen oxidoreductase, EC 1.14.14.5
   Alkanesulfonate + O2 + FMNH2 ⇌ Sulfite + RCHO + H2O + FMN  (cytosol)
   Genes: pam:PANA_1376

lactose degradation II
1. 3-Ketolactose Hydrolase, EC 3.2.1.23
   3-Ketolactose + H2O ⇌ 3-Keto-beta-D-galactose + beta-D-Glucose  (cytosol)
   Genes: bbf:BBB_0459

Ascorbate and aldarate metabolism
1. rxn07486, EC 2.7.1.69
   L-Ascorbate + Protein N-pros-phosphohistidine ⇌ L-Ascorbate 6-phosphate + Protein histidine  (cytosol)
   Genes: gva:HMPREF0424_0633 or gva:HMPREF0424_1267 or gva:HMPREF0424_1266 or gva:HMPREF0424_1264

Limonene and pinene degradation
1. 4-isopropenyl-7-methyloxepan-2-one lactonohydrolase, EC 3.1.1.83
   (4S,7R)-4-Isopropenyl-7-methyl-2-oxo-oxepanone + H2O → (3S)-6-Hydroxy-3-isopropenyl-heptanoate + H+  (cytosol)
   Genes: lmoi:VV02_08280

Caprolactam degradation
1. epsilon-Caprolactone lactonohydrolase, EC 3.1.1.-, 3.1.1.17
   2-Oxepanone + H2O → 6-Hydroxyhexanoate + H+  (cytosol)
   Genes: lmoi:VV02_08280

Fatty Acid Degradation
1. Acetyl-Coa C-Acyltransferase, Putative / 3-Ketoacyl-Coa Thiolase, Putative, EC 2.3.1.9
   2 Acetyl-CoA ⇌ Acetoacetyl-CoA + CoA  (cytosol)
   Genes: gva:HMPREF0424_0362
2. primary_alcohol:NAD+ oxidoreductase, EC 1.1.1.1, 1.1.1.71
   1-Alcohol + NAD ⇌ NADH + H+ + RCHO  (cytosol)
   Genes: gva:HMPREF0424_0254

Fatty acid elongation
1. Acetyl-Coa C-Acyltransferase, Putative / 3-Ketoacyl-Coa Thiolase, Putative, EC 2.3.1.16, 2.3.1.9
   Butyryl-CoA + Acetyl-CoA ⇌ 3-Oxohexanoyl-CoA + CoA  (cytosol)
   Genes: gva:HMPREF0424_0362

Glutathione metabolism
1. Cytosol Aminopeptidase, EC 3.4.11.1, 3.4.11.2, 3.4.11.23
   R-S-Cysteinylglycine + H2O ⇌ R-S-Alanine + Glycine  (cytosol)
   Genes: gva:HMPREF0424_1149
2. L-cysteinylglycine dipeptidase, EC 3.4.11.1, 3.4.11.2, 3.4.11.23
   Cys-Gly + H2O ⇌ L-Cysteine + Glycine  (cytosol)
   Genes: gva:HMPREF0424_1149

Histidine metabolism
1. 5-Amino-2-oxopentanoate:2-oxoglutarate aminotransferase, EC 2.6.1.9
   imidazole acetol-phosphate + L-Glutamate ⇌ L-histidinol-phosphate + 2-Oxoglutarate  (cytosol)
   Genes: gva:HMPREF0424_0235

Biosynthesis of ansamycins
1. 1-deoxy-1-imino-D-erythrose 4-phosphate synthase, EC 2.2.1.1
   Aminofructose 6-phosphate + ribose-5-phosphate ⇌ Iminoerythrose 4-phosphate + Sedoheptulose7-phosphate  (cytosol)
   Genes: gva:HMPREF0424_0902 or apv:Apar_0129

Phenylpropanoid biosynthesis
1. Beta-D-Glucosyl-2-Coumarinate Glucohydrolase, EC 3.2.1.21
   beta-D-Glucosyl-2-coumarinate + H2O ⇌ 2-Coumarinate + beta-D-Glucose  (cytosol)
   Genes: now:GBF35_11770 or noa:BKM31_32915

Biotin metabolism
1. Biotin:CoA ligase (AMP-forming), EC 6.2.1.11, 6.3.4.10, 6.3.4.11
   BIOT + ATP → Biotinyl-5-AMP + PPi  (cytosol)
   Genes: wci:WS105_0555 or gva:HMPREF0424_1201
2. Biotinyl-5'-AMP:apo-[carboxylase] ligase (AMP-forming), EC 6.3.4.10, 6.3.4.11, 6.3.4.15
   Apo-[carboxylase] + Biotinyl-5-AMP ⇌ AMP + 2 H+ + Holo-[carboxylase]  (cytosol)
   Genes: wci:WS105_0555 or gva:HMPREF0424_1201

Glycosphingolipid biosynthesis - ganglio series
1. N-Acetyl-D-galactosaminyl-(N-acetylneuraminyl)-D-galactosyl-D- glucosylceramide N-acetylhexosaminohydrolase, EC 3.2.1.52
   GM2 + H2O ⇌ N-Acetyl-beta-D-galactosamine + GM3  (cytosol)
   Genes: vig:BKP57_05100

enterobacterial common antigen biosynthesis
1. Udp-N-Acetyl-D-Glucosamine:Undecaprenyl-Phosphate N-Acetyl-D-Glucosamine Phosphotransferase, EC 2.7.8.33
   UDP-N-acetylglucosamine + Undecaprenylphosphate ⇌ Undecaprenyl diphospho N-acetyl-glucosamine + UMP  (cytosol)
   Genes: gva:HMPREF0424_1083

Synthesis and degradation of ketone bodies
1. Hydroxymethylglutaryl Coa Synthase, Mitochondrial, EC 2.3.3.10, 4.1.3.5
   H2O + Acetyl-CoA + Acetoacetyl-CoA → CoA + H+ + HMG-CoA  (cytosol)
   Genes: gva:HMPREF0424_0359

superpathway of seleno-compound metabolism
1. O3-Acetyl-L-serine acetate-lyase (adding hydrogen sulfide), EC 2.5.1.47
   O-Acetyl-L-serine + Selenide ⇌ Selenocysteine + Acetate  (cytosol)
   Genes: gvg:HMPREF0421_21031 or pfla:Pflav_073950

Inositol phosphate metabolism
1. 1D-myo-Inositol 1-phosphate phosphohydrolase, EC 3.1.3.25
   Inositol 1-phosphate + H2O → L-Inositol + Phosphate  (cytosol)
   Genes: gva:HMPREF0424_0896
2. 1D-myo-Inositol 4-phosphate phosphohydrolase, EC 3.1.3.25
   Inositol 4-phosphate + H2O → Phosphate + L-Inositol  (cytosol)
   Genes: gva:HMPREF0424_0896

Naphthalene degradation
1. Alcohol:Nad+ Oxidoreductase, EC 1.1.1.1
   (2-Naphthyl)methanol + NAD ⇌ 2-Naphthaldehyde + NADH + H+  (cytosol)
   Genes: gva:HMPREF0424_0254
2. 1-Hydroxymethylnaphthalene:Nad+ Oxidoreductase, EC 1.1.1.1
   1-Naphthalenemethanol + NAD ⇌ 1-Naphthaldehyde + NADH + H+  (cytosol)
   Genes: gva:HMPREF0424_0254

Butanoate metabolism
1. butanal dehydrogenase, EC 1.2.1.10, 1.2.1.57, 1.2.1.87
   Butanal + NAD + CoA ⇌ NADH + H+ + Butyryl-CoA  (cytosol)
   Genes: gva:HMPREF0424_0254
2. 4-Hydroxybutanoate:NAD+ oxidoreductase, EC 1.1.1.61, 1.2.1.16
   4-Oxobutanoate + NADH + H+ ⇌ 4-Hydroxybutanoate + NAD  (cytosol)
   Genes: gva:HMPREF0424_0561

ribose phosphorylation
1. D-Ribose Pyranase, EC 5.-.-.-, 5.4.99.-, 5.4.99.62
   Ribose ⇌ beta-D-Ribofuranose  (cytosol)
   Genes: gva:HMPREF0424_1335

glycerol degradation V
1. Phosphoenolpyruvate:glycerone phosphotransferase, EC 2.7.1.121
   Glycerone + Phosphoenolpyruvate → Pyruvate + Glycerone-phosphate  (cytosol)
   Genes: acta:C1701_17790

pyoverdine I biosynthesis
1. RXN-11126
   2 N5-formyl-N5-hydroxy-L-ornithine + L-Lysine + L-2,4-Diaminobutyrate + L-Glutamate + L-Arginine + 2 L-Serine + L-Tyrosine + 2 L-Threonine ⇌ ferribactin + 12 H2O  (cytosol)
2. rxn42091_c
   11 ATP + L-Glutamate + L-Lysine + L-Arginine + 2 L-Serine + L-Tyrosine + 2 L-Threonine + L-2,4-Diaminobutyrate + 2 N5-formyl-N5-hydroxy-L-ornithine ⇌ H2O + 11 PPi + 11 AMP + 22 H+ + ferribactin  (cytosol)

glycogen degradation I
1. Maltodextrin Phosphorylase, EC 2.4.1.1
   Maltotetraose + Phosphate ⇌ Amylotriose + Glucose-1-phosphate  (cytosol)

Carotenoid biosynthesis
1. 4,4'-Diapophytoene:Fad Oxidoreductase, EC 1.3.8.2
   Dehydrosqualene → 4,4'-Diaponeurosporene + 6 H+  (cytosol)
2. 4,4'-Diapophytoene:Fad Oxidoreductase, EC 1.3.8.o
   3 FADH2 + 4,4'-Diaponeurosporene → 3 FAD + Dehydrosqualene  (cytosol)

hypotaurine degradation
1. rxn42436_c, EC 2.6.1.77
   Hypotaurine + Pyruvate ⇌ 2-sulfinoacetaldehyde + L-Alanine  (cytosol)
2. rxn44232_c
   H2O + 2-sulfinoacetaldehyde ⇌ Acetaldehyde + Sulfite  (cytosol)

superpathway of phospholipid biosynthesis I (bacteria)
1. Acyl-Coa:Sn-Glycerol-3-Phosphate 1-O-Acyltransferase, EC 2.3.1.15
   Glycerol-3-phosphate + strcoa ⇌ CoA + 1-octadecanoyl-sn-glycerol 3-phosphate  (cytosol)

archaetidylserine and archaetidylethanolamine biosynthesis
1. rxn46348_c, EC 1.3.1.101
   8 NAD(P)+ + (2S)-2,3-bis{[(3R,7R,11R)-3,7,11,15-tetramethylhexadecyl]oxy}propyl phosphate ⇌ 2,3-Bis-O-(geranylgeranyl)glycerol 1-phosphate + 8 NADH-P-OR-NOP + 8 H+  (cytosol)
2. rxn45744_c
   16 Oxidized-ferredoxins + (2S)-2,3-bis{[(3R,7R,11R)-3,7,11,15-tetramethylhexadecyl]oxy}propyl phosphate ⇌ 16 H+ + 2,3-Bis-O-(geranylgeranyl)glycerol 1-phosphate + 16 Reduced-ferredoxins  (cytosol)

L-methionine biosynthesis IV (archaea)
1. rxn41427_c, EC 2.8.1.m
   3 H+ + H2S + L-Aspartate4-semialdehyde + 2 Reduced-ferredoxins ⇌ H2O + Homocysteine + 2 Oxidized-ferredoxins  (cytosol)

superpathway of ergosterol biosynthesis I
1. squalene synthase, EC 2.5.1.21
   2 Farnesyldiphosphate + NADH-P-OR-NOP ⇌ Supraene + 2 PPi + H+ + NAD(P)+  (cytosol)

indole-3-acetate degradation
1. Anthranilate Hydroxylase, EC 1.14.12.1
   O2 + 3 H+ + Anthranilate + NADH-P-OR-NOP ⇌ CO2 + NH3 + Catechol + NAD(P)+  (cytosol)

poly(ribitol phosphate) wall teichoic acid biosynthesis I (B. subtilis)
1. Udp-N-Acetyl-D-Mannosamine:N-Acetyl-Beta-D-Glucosaminyldiphosphoundecaprenol Beta-1,4-N-Acetylmannosaminyltransferase, EC 2.4.1.187
   UDP-N-acetyl-D-mannosamine + Undecaprenyl diphospho N-acetyl-glucosamine ⇌ N-Acetyl-beta-D-mannosaminyl-1,4-N-acetyl-D- glucosaminyldiphosphoundecaprenol + UDP  (cytosol)

assimilatory sulfate reduction II
1. SULFITE-REDUCTASE-FERREDOXIN-RXN, EC 1.8.7.1
   3 H2O + H2S + 6 Oxidized-ferredoxins ⇌ 6 H+ + Sulfite + 6 Reduced-ferredoxins  (cytosol)

iron reduction and absorption
1. RXN-9458.ce
   2 Fe2+ [extracellular] ⇌ 2 Fe2+ [cytosol]

hydrogen production I
1. bifurcating [FeFe] hydrogenase, EC 1.12.1.4
   NAD + 2 H2 + 2 Oxidized-ferredoxins ⇌ NADH + 3 H+ + 2 Reduced-ferredoxins  (cytosol)